A KEGG organism pathway
Organism: Paenibacillus polymyxa CR1 (Prokaryotes > Bacteria > Bacilli > Paenibacillus) (part 2 of 7)
The steps and any description are KEGG's general ones. This genome's genes are matched to them by orthology.

Reaction sequence 8:
Step 8: LL-2,6-Diaminoheptanedioate <=> meso-2,6-Diaminoheptanedioate (R02735, EC 5.1.1.7). Catalysed by diaminopimelate epimerase: X809_31870.
Step 9: meso-2,6-Diaminoheptanedioate <=> L-Lysine. meso-2,6-Diaminoheptanedioate <=> L-Lysine + CO2 (R00451, EC 4.1.1.20). Catalysed by diaminopimelate decarboxylase: X809_31275, X809_36010.

Reaction sequence 9 (genes listed for only part of it):
Step 1: L-Aspartate <=> 4-Phospho-L-aspartate. Reaction R00480 (X809_10500, X809_31545), as in step 1 of reaction sequence 8.
Step 2: 4-Phospho-L-aspartate <=> L-Aspartate 4-semialdehyde. Reaction R02291 (X809_10495), as in step 2 of reaction sequence 8.
Step 3: L-Aspartate 4-semialdehyde <=> L-Homoserine. L-Homoserine + NAD+ <=> L-Aspartate 4-semialdehyde + NADH + H+ (R01773, EC 1.1.1.3). Catalysed by homoserine dehydrogenase: X809_35395. Alternatively: L-Homoserine + NADP+ <=> L-Aspartate 4-semialdehyde + NADPH + H+ (R01775, EC 1.1.1.3). Catalysed by homoserine dehydrogenase: X809_35395.
Step 4: L-Homoserine <=> O-Succinyl-L-homoserine. Succinyl-CoA + L-Homoserine <=> CoA + O-Succinyl-L-homoserine (R01777, EC 2.3.1.46). Catalysed by homoserine O-succinyltransferase/O-acetyltransferase: X809_07905.
Step 5: O-Succinyl-L-homoserine <=> L-Cystathionine. O-Succinyl-L-homoserine + L-Cysteine <=> L-Cystathionine + Succinate (R03260, EC 2.5.1.48). Catalysed by cystathionine gamma-synthase: X809_07910.
Step 6: From the product of step 3: L-Homoserine <=> O-Phospho-L-homoserine. ATP + L-Homoserine <=> ADP + O-Phospho-L-homoserine (R01771, EC 2.7.1.39). Catalysed by homoserine kinase: X809_35390.
Step 7: O-Phospho-L-homoserine <=> L-Cystathionine. Reaction R13363. No gene is listed for this step.
Step 8: L-Cystathionine <=> L-Homocysteine. L-Cystathionine + H2O <=> L-Homocysteine + Ammonia + Pyruvate (R01286, EC 4.4.1.13). Catalysed by cysteine-S-conjugate beta-lyase: X809_07915.
Step 9: L-Homocysteine <=> L-Methionine. 5-Methyltetrahydrofolate + L-Homocysteine <=> Tetrahydrofolate + L-Methionine (R00946, EC 2.1.1.13). Catalysed by 5-methyltetrahydrofolate--homocysteine methyltransferase: X809_30100; methionine synthase / methylenetetrahydrofolate reductase (NADH): X809_31860. Alternatively: 5-Methyltetrahydropteroyltri-L-glutamate + L-Homocysteine <=> Tetrahydropteroyltri-L-glutamate + L-Methionine (R04405, EC 2.1.1.14). Catalysed by 5-methyltetrahydropteroyltriglutamate--homocysteine methyltransferase: X809_40390.

Reaction sequence 10:
Step 1: L-Glutamate <=> L-Glutamyl-tRNA(Glu). tRNA(Glu) + L-Glutamate + ATP <=> L-Glutamyl-tRNA(Glu) + Diphosphate + AMP (R05578, EC 6.1.1.17, 6.1.1.24). Catalysed by glutamyl-tRNA synthetase: X809_10900; nondiscriminating glutamyl-tRNA synthetase: X809_39030.
Step 2: L-Glutamyl-tRNA(Glu) <=> (S)-4-Amino-5-oxopentanoate. L-Glutamyl-tRNA(Glu) + NADPH + H+ <=> (S)-4-Amino-5-oxopentanoate + tRNA(Glu) + NADP+ (R04109, EC 1.2.1.70). Catalysed by glutamyl-tRNA reductase: X809_35535.
Step 3: (S)-4-Amino-5-oxopentanoate <=> 5-Aminolevulinate. 5-Aminolevulinate <=> (S)-4-Amino-5-oxopentanoate (R02272, EC 5.4.3.8). Catalysed by glutamate-1-semialdehyde 2,1-aminomutase: X809_03615, X809_35515.
Step 4: 5-Aminolevulinate <=> Porphobilinogen. 2 5-Aminolevulinate <=> Porphobilinogen + 2 H2O (R00036, EC 4.2.1.24). Catalysed by porphobilinogen synthase: X809_35520.
Step 5: Porphobilinogen <=> Hydroxymethylbilane. 4 Porphobilinogen + H2O <=> Hydroxymethylbilane + 4 Ammonia (R00084, EC 2.5.1.61). Catalysed by hydroxymethylbilane synthase: X809_20540.
Step 6: Hydroxymethylbilane <=> Uroporphyrinogen III. Hydroxymethylbilane <=> Uroporphyrinogen III + H2O (R03165, EC 4.2.1.75). Catalysed by uroporphyrinogen-III synthase: X809_40265; uroporphyrinogen III methyltransferase / synthase: X809_20535.
Step 7: Uroporphyrinogen III <=> Coproporphyrinogen III. Uroporphyrinogen III <=> Coproporphyrinogen III + 4 CO2 (R03197, EC 4.1.1.37). Catalysed by uroporphyrinogen decarboxylase: X809_09115.
Step 8: Coproporphyrinogen III <=> Protoporphyrinogen IX. Coproporphyrinogen III + 2 S-Adenosyl-L-methionine <=> Protoporphyrinogen IX + 2 CO2 + 2 L-Methionine + 2 5'-Deoxyadenosine (R06895, EC 1.3.98.3). Catalysed by oxygen-independent coproporphyrinogen III oxidase: X809_30400.
Step 9: Protoporphyrinogen IX <=> Protoporphyrin. Protoporphyrinogen IX + 3 Oxygen <=> Protoporphyrin + 3 Hydrogen peroxide (R03222, EC 1.3.3.4). Catalysed by protoporphyrinogen/coproporphyrinogen III oxidase: X809_09125, X809_34110.
Step 10: Protoporphyrin <=> Heme. Protoporphyrin + Fe2+ <=> Heme + 2 H+ (R00310, EC 4.98.1.1). Catalysed by protoporphyrin/coproporphyrin ferrochelatase: X809_09120.

Reaction sequence 11:
Step 1: Cob(II)yrinate a,c diamide <=> Adenosyl cobyrinate a,c diamide. 2 ATP + 2 Cob(II)yrinate a,c diamide + [Reduced NADPH---hemoprotein reductase] <=> 2 Triphosphate + 2 Adenosyl cobyrinate a,c diamide + [Oxidized NADPH---hemoprotein reductase] (R12184, EC 2.5.1.17). Catalysed by cob(I)alamin adenosyltransferase: X809_07870.
Step 2: Adenosyl cobyrinate a,c diamide <=> Adenosyl cobyrinate hexaamide. Adenosyl cobyrinate a,c diamide + 4 L-Glutamine + 4 ATP + 4 H2O <=> Adenosyl cobyrinate hexaamide + 4 L-Glutamate + 4 Orthophosphate + 4 ADP (R05225, EC 6.3.5.10). Catalysed by adenosylcobyric acid synthase: X809_07120.
Step 3: Adenosyl cobyrinate hexaamide <=> Adenosyl cobinamide. ATP + Adenosyl cobyrinate hexaamide + (R)-1-Aminopropan-2-ol <=> ADP + Orthophosphate + Adenosyl cobinamide (R07302, EC 6.3.1.10). Catalysed by adenosylcobinamide-phosphate synthase: X809_07080.
Step 4: Adenosyl cobinamide <=> Adenosyl cobinamide phosphate. Adenosyl cobinamide + ATP <=> Adenosyl cobinamide phosphate + ADP (R05221, EC 2.7.1.156). Catalysed by adenosylcobinamide kinase / adenosylcobinamide-phosphate guanylyltransferase: X809_07110. Alternatively: Adenosyl cobinamide + GTP <=> Adenosyl cobinamide phosphate + GDP (R06558, EC 2.7.1.156). Catalysed by adenosylcobinamide kinase / adenosylcobinamide-phosphate guanylyltransferase: X809_07110.
  Alternative to steps 3-4: Adenosyl cobyrinate hexaamide <=> Adenosyl cobinamide phosphate. Adenosyl cobyrinate hexaamide + D-1-Aminopropan-2-ol O-phosphate + ATP <=> Adenosyl cobinamide phosphate + ADP + Orthophosphate (R06529, EC 6.3.1.10). Catalysed by adenosylcobinamide-phosphate synthase: X809_07080.
Step 5: Adenosyl cobinamide phosphate <=> Adenosine-GDP-cobinamide. Adenosyl cobinamide phosphate + GTP <=> Adenosine-GDP-cobinamide + Diphosphate (R05222, EC 2.7.7.62). Catalysed by adenosylcobinamide kinase / adenosylcobinamide-phosphate guanylyltransferase: X809_07110.
Step 6: New starting compound: Dimethylbenzimidazole <=> N1-(5-Phospho-alpha-D-ribosyl)-5,6-dimethylbenzimidazole. Nicotinate D-ribonucleotide + Dimethylbenzimidazole <=> Nicotinate + N1-(5-Phospho-alpha-D-ribosyl)-5,6-dimethylbenzimidazole + H+ (R04148, EC 2.4.2.21). Catalysed by nicotinate-nucleotide--dimethylbenzimidazole phosphoribosyltransferase: X809_07105.
Step 7: N1-(5-Phospho-alpha-D-ribosyl)-5,6-dimethylbenzimidazole <=> alpha-Ribazole. N1-(5-Phospho-alpha-D-ribosyl)-5,6-dimethylbenzimidazole + H2O <=> alpha-Ribazole + Orthophosphate (R04594, EC 3.1.3.73). Catalysed by alpha-ribazole phosphatase: X809_07085.
Step 8: Adenosine-GDP-cobinamide + alpha-Ribazole <=> Cobamide coenzyme. Cobamide coenzyme + GMP <=> Adenosine-GDP-cobinamide + alpha-Ribazole (R05223, EC 2.7.8.26). Catalysed by adenosylcobinamide-GDP ribazoletransferase: X809_07115.

Reaction sequence 12:
Step 1: D-Glyceraldehyde 3-phosphate + Pyruvate <=> 1-Deoxy-D-xylulose 5-phosphate. Pyruvate + D-Glyceraldehyde 3-phosphate <=> 1-Deoxy-D-xylulose 5-phosphate + CO2 (R05636, EC 2.2.1.7). Catalysed by 1-deoxy-D-xylulose-5-phosphate synthase: X809_31455.
Step 2: 1-Deoxy-D-xylulose 5-phosphate <=> 2-C-Methyl-D-erythritol 4-phosphate. 2-C-Methyl-D-erythritol 4-phosphate + NADP+ <=> 1-Deoxy-D-xylulose 5-phosphate + NADPH + H+ (R05688, EC 1.1.1.267). Catalysed by 1-deoxy-D-xylulose-5-phosphate reductoisomerase: X809_10390.
Step 3: 2-C-Methyl-D-erythritol 4-phosphate <=> 4-(Cytidine 5'-diphospho)-2-C-methyl-D-erythritol. 2-C-Methyl-D-erythritol 4-phosphate + CTP <=> 4-(Cytidine 5'-diphospho)-2-C-methyl-D-erythritol + Diphosphate (R05633, EC 2.7.7.60). Catalysed by 2-C-methyl-D-erythritol 4-phosphate cytidylyltransferase: X809_39040.
Step 4: 4-(Cytidine 5'-diphospho)-2-C-methyl-D-erythritol <=> 2-Phospho-4-(cytidine 5'-diphospho)-2-C-methyl-D-erythritol. 4-(Cytidine 5'-diphospho)-2-C-methyl-D-erythritol + ATP <=> 2-Phospho-4-(cytidine 5'-diphospho)-2-C-methyl-D-erythritol + ADP (R05634, EC 2.7.1.148). Catalysed by 4-diphosphocytidyl-2-C-methyl-D-erythritol kinase: ipk (X809_00180).
Step 5: 2-Phospho-4-(cytidine 5'-diphospho)-2-C-methyl-D-erythritol <=> 2-C-Methyl-D-erythritol 2,4-cyclodiphosphate. 2-Phospho-4-(cytidine 5'-diphospho)-2-C-methyl-D-erythritol <=> 2-C-Methyl-D-erythritol 2,4-cyclodiphosphate + CMP (R05637, EC 4.6.1.12). Catalysed by 2-C-methyl-D-erythritol 2,4-cyclodiphosphate synthase: X809_39035.
Step 6: 2-C-Methyl-D-erythritol 2,4-cyclodiphosphate <=> 1-Hydroxy-2-methyl-2-butenyl 4-diphosphate. 2-C-Methyl-D-erythritol 2,4-cyclodiphosphate + 2 Reduced ferredoxin <=> 1-Hydroxy-2-methyl-2-butenyl 4-diphosphate + H2O + 2 Oxidized ferredoxin (R08689, EC 1.17.7.1). Catalysed by (E)-4-hydroxy-3-methylbut-2-enyl-diphosphate synthase: X809_35565. Alternatively: 1-Hydroxy-2-methyl-2-butenyl 4-diphosphate + H2O + Oxidized flavodoxin <=> 2-C-Methyl-D-erythritol 2,4-cyclodiphosphate + Reduced flavodoxin (R10859, EC 1.17.7.3). Catalysed by (E)-4-hydroxy-3-methylbut-2-enyl-diphosphate synthase: X809_35565.
Step 7: 1-Hydroxy-2-methyl-2-butenyl 4-diphosphate <=> Isopentenyl diphosphate. 1-Hydroxy-2-methyl-2-butenyl 4-diphosphate + 2 Reduced ferredoxin + 2 H+ <=> Isopentenyl diphosphate + 2 Oxidized ferredoxin + H2O (R05884, EC 1.17.7.4). Catalysed by 4-hydroxy-3-methylbut-2-en-1-yl diphosphate reductase: X809_07975.
Step 8: Isopentenyl diphosphate <=> Dimethylallyl diphosphate (R01123, EC 5.3.3.2). Catalysed by isopentenyl-diphosphate Delta-isomerase: X809_39905.

Reaction sequence 13:
Step 1: L-Glutamyl-tRNA(Glu) <=> (S)-4-Amino-5-oxopentanoate. Reaction R04109 (X809_35535), as in step 2 of reaction sequence 10.
Step 2: (S)-4-Amino-5-oxopentanoate <=> 5-Aminolevulinate. Reaction R02272 (X809_03615, X809_35515), as in step 3 of reaction sequence 10.
Step 3: 5-Aminolevulinate <=> Porphobilinogen. Reaction R00036 (X809_35520), as in step 4 of reaction sequence 10.
Step 4: Porphobilinogen <=> Hydroxymethylbilane. Reaction R00084 (X809_20540), as in step 5 of reaction sequence 10.
Step 5: Hydroxymethylbilane <=> Uroporphyrinogen III. Reaction R03165 (X809_40265, X809_20535), as in step 6 of reaction sequence 10.
Step 6: Uroporphyrinogen III <=> Coproporphyrinogen III. Reaction R03197 (X809_09115), as in step 7 of reaction sequence 10.
Step 7: Coproporphyrinogen III <=> Coproporphyrin III. Coproporphyrinogen III + 3 Oxygen <=> Coproporphyrin III + 3 Hydrogen peroxide (R04178, EC 1.3.3.15). Catalysed by protoporphyrinogen/coproporphyrinogen III oxidase: X809_09125, X809_34110.
Step 8: Coproporphyrin III <=> Fe-coproporphyrin III. Fe-coproporphyrin III + 2 H+ <=> Coproporphyrin III + Fe2+ (R11329, EC 4.99.1.9). Catalysed by protoporphyrin/coproporphyrin ferrochelatase: X809_09120.
Step 9: Fe-coproporphyrin III <=> Heme. Fe-coproporphyrin III + 2 Hydrogen peroxide <=> Heme + 2 CO2 + 4 H2O (R11522, EC 1.3.98.5). Catalysed by hydrogen peroxide-dependent heme synthase: X809_36505.

Reaction sequence 14:
Step 1: ADP <=> dADP. dADP + Thioredoxin disulfide + H2O <=> Thioredoxin + ADP (R02017, EC 1.17.4.1). Catalysed by ribonucleoside-diphosphate reductase alpha chain: X809_02175, X809_09585; ribonucleoside-diphosphate reductase beta chain: X809_02170, X809_09580.
Step 2: dADP <=> dATP. ATP + dADP <=> ADP + dATP (R01137, EC 2.7.4.6). Catalysed by nucleoside-diphosphate kinase: X809_31005.
Step 3: New starting compound: GDP <=> dGDP. dGDP + Thioredoxin disulfide + H2O <=> GDP + Thioredoxin (R02019, EC 1.17.4.1). Catalysed by ribonucleoside-diphosphate reductase alpha chain: X809_02175, X809_09585; ribonucleoside-diphosphate reductase beta chain: X809_02170, X809_09580.
Step 4: dGDP <=> dGTP. ATP + dGDP <=> ADP + dGTP (R01857, EC 2.7.4.6). Catalysed by nucleoside-diphosphate kinase: X809_31005.
Step 5: New starting compound: CDP <=> dCDP. dCDP + Thioredoxin disulfide + H2O <=> Thioredoxin + CDP (R02024, EC 1.17.4.1). Catalysed by ribonucleoside-diphosphate reductase alpha chain: X809_02175, X809_09585; ribonucleoside-diphosphate reductase beta chain: X809_02170, X809_09580.
Step 6: dCDP <=> dCTP. ATP + dCDP <=> ADP + dCTP (R02326, EC 2.7.4.6). Catalysed by nucleoside-diphosphate kinase: X809_31005.
Step 7: New starting compound: UDP <=> dUDP. dUDP + Thioredoxin disulfide + H2O <=> Thioredoxin + UDP (R02018, EC 1.17.4.1). Catalysed by ribonucleoside-diphosphate reductase alpha chain: X809_02175, X809_09585; ribonucleoside-diphosphate reductase beta chain: X809_02170, X809_09580.
Step 8: dUDP <=> dUTP. ATP + dUDP <=> ADP + dUTP (R02331, EC 2.7.4.6). Catalysed by nucleoside-diphosphate kinase: X809_31005.

Reaction sequence 15:
Step 1: GTP <=> Formamidopyrimidine nucleoside triphosphate. GTP + H2O <=> Formamidopyrimidine nucleoside triphosphate (R00428, EC 3.5.4.16). Catalysed by GTP cyclohydrolase IA: X809_03495.
Step 2: Formamidopyrimidine nucleoside triphosphate <=> 2,5-Diaminopyrimidine nucleoside triphosphate. Formamidopyrimidine nucleoside triphosphate + H2O <=> 2,5-Diaminopyrimidine nucleoside triphosphate + Formate (R05046, EC 3.5.4.16). Catalysed by GTP cyclohydrolase IA: X809_03495.
Step 3: 2,5-Diaminopyrimidine nucleoside triphosphate <=> 2,5-Diamino-6-(5'-triphosphoryl-3',4'-trihydroxy-2'-oxopentyl)-amino-4-oxopyrimidine (R05048, EC 3.5.4.16). Catalysed by GTP cyclohydrolase IA: X809_03495.
Step 4: 2,5-Diamino-6-(5'-triphosphoryl-3',4'-trihydroxy-2'-oxopentyl)-amino-4-oxopyrimidine <=> 7,8-Dihydroneopterin 3'-triphosphate. 7,8-Dihydroneopterin 3'-triphosphate + H2O <=> 2,5-Diamino-6-(5'-triphosphoryl-3',4'-trihydroxy-2'-oxopentyl)-amino-4-oxopyrimidine (R04639, EC 3.5.4.16). Catalysed by GTP cyclohydrolase IA: X809_03495.
Step 5: 7,8-Dihydroneopterin 3'-triphosphate <=> 6-Carboxy-5,6,7,8-tetrahydropterin. 7,8-Dihydroneopterin 3'-triphosphate + H2O <=> 6-Carboxy-5,6,7,8-tetrahydropterin + Acetaldehyde + Triphosphate (R09959, EC 4.1.2.50). Catalysed by 6-pyruvoyltetrahydropterin/6-carboxytetrahydropterin synthase: X809_05500.
Step 6: 6-Carboxy-5,6,7,8-tetrahydropterin <=> 7-Carboxy-7-carbaguanine. 6-Carboxy-5,6,7,8-tetrahydropterin <=> 7-Carboxy-7-carbaguanine + Ammonia (R10002, EC 4.3.99.3). Catalysed by 7-carboxy-7-deazaguanine synthase: X809_05495.
Step 7: 7-Carboxy-7-carbaguanine <=> 7-Cyano-7-carbaguanine. 2 ATP + Ammonia + 7-Carboxy-7-carbaguanine <=> 2 AMP + 2 Diphosphate + 7-Cyano-7-carbaguanine (R09978, EC 6.3.4.20). Catalysed by 7-cyano-7-deazaguanine synthase: X809_05505.
Step 8: 7-Cyano-7-carbaguanine <=> 7-Aminomethyl-7-carbaguanine. 7-Aminomethyl-7-carbaguanine + 2 NADP+ <=> 7-Cyano-7-carbaguanine + 2 NADPH + 2 H+ (R07605, EC 1.7.1.13). Catalysed by 7-cyano-7-deazaguanine reductase: X809_05490.

Reaction sequence 16:
Step 1: Phosphoenolpyruvate + D-Erythrose 4-phosphate <=> 2-Dehydro-3-deoxy-D-arabino-heptonate 7-phosphate. Phosphoenolpyruvate + D-Erythrose 4-phosphate + H2O <=> 2-Dehydro-3-deoxy-D-arabino-heptonate 7-phosphate + Orthophosphate (R01826, EC 2.5.1.54). Catalysed by 3-deoxy-7-phosphoheptulonate synthase: X809_07980; 3-deoxy-7-phosphoheptulonate synthase / chorismate mutase: X809_05275.
Step 2: 2-Dehydro-3-deoxy-D-arabino-heptonate 7-phosphate <=> 3-Dehydroquinate. 2-Dehydro-3-deoxy-D-arabino-heptonate 7-phosphate <=> 3-Dehydroquinate + Orthophosphate (R03083, EC 4.2.3.4). Catalysed by 3-dehydroquinate synthase: X809_30990.
Step 3: 3-Dehydroquinate <=> 3-Dehydroshikimate. 3-Dehydroquinate <=> 3-Dehydroshikimate + H2O (R03084, EC 4.2.1.10). Catalysed by 3-dehydroquinate dehydratase I: X809_04300.
Step 4: 3-Dehydroshikimate <=> Shikimate. Shikimate + NADP+ <=> 3-Dehydroshikimate + NADPH + H+ (R02413, EC 1.1.1.25). Catalysed by shikimate dehydrogenase: X809_33190.
Step 5: Shikimate <=> Shikimate 3-phosphate. ATP + Shikimate <=> ADP + Shikimate 3-phosphate (R02412, EC 2.7.1.71). Catalysed by shikimate kinase: X809_04305.
Step 6: Shikimate 3-phosphate <=> 5-O-(1-Carboxyvinyl)-3-phosphoshikimate. Phosphoenolpyruvate + Shikimate 3-phosphate <=> Orthophosphate + 5-O-(1-Carboxyvinyl)-3-phosphoshikimate (R03460, EC 2.5.1.19). Catalysed by 3-phosphoshikimate 1-carboxyvinyltransferase: X809_32040.
Step 7: 5-O-(1-Carboxyvinyl)-3-phosphoshikimate <=> Chorismate. 5-O-(1-Carboxyvinyl)-3-phosphoshikimate <=> Chorismate + Orthophosphate (R01714, EC 4.2.3.5). Catalysed by chorismate synthase: X809_30995.

Reaction sequence 17:
Step 1: D-Fructose 6-phosphate <=> D-Glucosamine 6-phosphate. L-Glutamine + D-Fructose 6-phosphate <=> L-Glutamate + D-Glucosamine 6-phosphate (R00768, EC 2.6.1.16). Catalysed by glutamine---fructose-6-phosphate transaminase (isomerizing): X809_38310.
Step 2: D-Glucosamine 6-phosphate <=> alpha-D-Glucosamine 1-phosphate. alpha-D-Glucosamine 1-phosphate <=> D-Glucosamine 6-phosphate (R02060, EC 5.4.2.10). Catalysed by phosphoglucosamine mutase: X809_38315.
Step 3: alpha-D-Glucosamine 1-phosphate <=> N-Acetyl-alpha-D-glucosamine 1-phosphate. Acetyl-CoA + alpha-D-Glucosamine 1-phosphate <=> CoA + N-Acetyl-alpha-D-glucosamine 1-phosphate (R05332, EC 2.3.1.157). Catalysed by bifunctional UDP-N-acetylglucosamine pyrophosphorylase / glucosamine-1-phosphate N-acetyltransferase: glmU (X809_00195).
Step 4: N-Acetyl-alpha-D-glucosamine 1-phosphate <=> UDP-N-acetyl-alpha-D-glucosamine. UTP + N-Acetyl-alpha-D-glucosamine 1-phosphate <=> Diphosphate + UDP-N-acetyl-alpha-D-glucosamine (R00416, EC 2.7.7.23). Catalysed by bifunctional UDP-N-acetylglucosamine pyrophosphorylase / glucosamine-1-phosphate N-acetyltransferase: glmU.
Step 5: UDP-N-acetyl-alpha-D-glucosamine <=> UDP-N-acetyl-3-(1-carboxyvinyl)-D-glucosamine. Phosphoenolpyruvate + UDP-N-acetyl-alpha-D-glucosamine <=> UDP-N-acetyl-3-(1-carboxyvinyl)-D-glucosamine + Orthophosphate (R00660, EC 2.5.1.7). Catalysed by UDP-N-acetylglucosamine 1-carboxyvinyltransferase: X809_32670, X809_39765.
Step 6: UDP-N-acetyl-3-(1-carboxyvinyl)-D-glucosamine <=> UDP-N-acetylmuramate. UDP-N-acetylmuramate + NAD+ <=> UDP-N-acetyl-3-(1-carboxyvinyl)-D-glucosamine + NADH + H+ (R03191, EC 1.3.1.98). Catalysed by UDP-N-acetylmuramate dehydrogenase: X809_32675. Alternatively: UDP-N-acetylmuramate + NADP+ <=> UDP-N-acetyl-3-(1-carboxyvinyl)-D-glucosamine + NADPH + H+ (R03192, EC 1.3.1.98). Catalysed by UDP-N-acetylmuramate dehydrogenase: X809_32675.

Reaction sequence 18:
Step 1: Glycerone phosphate <=> D-Glyceraldehyde 3-phosphate. D-Glyceraldehyde 3-phosphate <=> Glycerone phosphate (R01015, EC 5.3.1.1). Catalysed by triosephosphate isomerase (TIM): tpiA (X809_00645).
Step 2: D-Glyceraldehyde 3-phosphate <=> 3-Phospho-D-glyceroyl phosphate. D-Glyceraldehyde 3-phosphate + Orthophosphate + NAD+ <=> 3-Phospho-D-glyceroyl phosphate + NADH + H+ (R01061, EC 1.2.1.12). Catalysed by glyceraldehyde 3-phosphate dehydrogenase (phosphorylating): X809_00635.
Step 3: 3-Phospho-D-glyceroyl phosphate <=> 3-Phospho-D-glycerate. ATP + 3-Phospho-D-glycerate <=> ADP + 3-Phospho-D-glyceroyl phosphate (R01512, EC 2.7.2.3). Catalysed by phosphoglycerate kinase: pgk (X809_00640).
Step 4: 3-Phospho-D-glycerate <=> 2-Phospho-D-glycerate. 2-Phospho-D-glycerate <=> 3-Phospho-D-glycerate (R01518, EC 5.4.2.11, 5.4.2.12). Catalysed by 2,3-bisphosphoglycerate-dependent phosphoglycerate mutase: X809_12065, gpmA (X809_40805), X809_41695; 2,3-bisphosphoglycerate-independent phosphoglycerate mutase: X809_00650.
Step 5: 2-Phospho-D-glycerate <=> Phosphoenolpyruvate. 2-Phospho-D-glycerate <=> Phosphoenolpyruvate + H2O (R00658, EC 4.2.1.11). Catalysed by enolase 1/2/3: eno (X809_00655).
Step 6: Phosphoenolpyruvate <=> Pyruvate. ATP + Pyruvate <=> ADP + Phosphoenolpyruvate (R00200, EC 2.7.1.40). Catalysed by pyruvate kinase: X809_01230, X809_08585.

Reaction sequence 19:
Step 1: UDP <=> dUDP. Reaction R02018 (X809_02175, X809_09585, X809_02170, X809_09580), as in step 7 of reaction sequence 14.
Step 2: dUDP <=> dUTP. Reaction R02331 (X809_31005), as in step 8 of reaction sequence 14.
Step 3: dUTP <=> dUMP. dUTP + H2O <=> dUMP + Diphosphate (R02100, EC 3.6.1.23). Catalysed by dUTP diphosphatase: X809_10480.
Step 4: dUMP <=> dTMP. dUMP + 5,10-Methylenetetrahydrofolate <=> Dihydrofolate + dTMP (R02101, EC 2.1.1.45). Catalysed by thymidylate synthase: X809_29935.
Step 5: dTMP <=> dTDP. ATP + dTMP <=> ADP + dTDP (R02094, EC 2.7.4.9). Catalysed by dTMP kinase: X809_00095.
Step 6: dTDP <=> dTTP. ATP + dTDP <=> ADP + dTTP (R02093, EC 2.7.4.6). Catalysed by nucleoside-diphosphate kinase: X809_31005.

Reaction sequence 20:
Step 1: L-Glutamate <=> N-Acetyl-L-glutamate. Acetyl-CoA + L-Glutamate <=> CoA + N-Acetyl-L-glutamate (R00259, EC 2.3.1.1). Catalysed by amino-acid N-acetyltransferase: X809_33075; glutamate N-acetyltransferase / amino-acid N-acetyltransferase: X809_39405; N-acetylglutamate synthase: X809_35880.
Step 2: N-Acetyl-L-glutamate <=> N-Acetyl-L-glutamate 5-phosphate. ATP + N-Acetyl-L-glutamate <=> ADP + N-Acetyl-L-glutamate 5-phosphate (R02649, EC 2.7.2.8). Catalysed by acetylglutamate kinase: X809_39400.
Step 3: N-Acetyl-L-glutamate 5-phosphate <=> N-Acetyl-L-glutamate 5-semialdehyde. N-Acetyl-L-glutamate 5-semialdehyde + Orthophosphate + NADP+ <=> N-Acetyl-L-glutamate 5-phosphate + NADPH + H+ (R03443, EC 1.2.1.38). Catalysed by N-acetyl-gamma-glutamyl-phosphate reductase: argC (X809_39410).
Step 4: N-Acetyl-L-glutamate 5-semialdehyde <=> N-Acetylornithine. N-Acetylornithine + 2-Oxoglutarate <=> N-Acetyl-L-glutamate 5-semialdehyde + L-Glutamate (R02283, EC 2.6.1.11). Catalysed by acetylornithine/N-succinyldiaminopimelate aminotransferase: X809_39395.
Step 5: N-Acetylornithine <=> L-Ornithine. N-Acetylornithine + L-Glutamate <=> L-Ornithine + N-Acetyl-L-glutamate (R02282, EC 2.3.1.35). Catalysed by glutamate N-acetyltransferase / amino-acid N-acetyltransferase: X809_39405.

Reaction sequence 21:
Step 1: D-Glucuronate <=> D-Fructuronate (R01482, EC 5.3.1.12). Catalysed by glucuronate isomerase: X809_11080.
Step 2: D-Fructuronate <=> D-Mannonate. D-Mannonate + NAD+ <=> D-Fructuronate + NADH + H+ (R02454, EC 1.1.1.57). Catalysed by fructuronate reductase: X809_29175.
Step 3: D-Mannonate <=> 2-Dehydro-3-deoxy-D-gluconate. D-Mannonate <=> 2-Dehydro-3-deoxy-D-gluconate + H2O (R05606, EC 4.2.1.8). Catalysed by mannonate dehydratase: X809_29170.
Step 4: 2-Dehydro-3-deoxy-D-gluconate <=> 2-Dehydro-3-deoxy-6-phospho-D-gluconate. ATP + 2-Dehydro-3-deoxy-D-gluconate <=> ADP + 2-Dehydro-3-deoxy-6-phospho-D-gluconate (R01541, EC 2.7.1.45). Catalysed by 2-dehydro-3-deoxygluconokinase: X809_40650.
Step 5: 2-Dehydro-3-deoxy-6-phospho-D-gluconate <=> Pyruvate + D-Glyceraldehyde 3-phosphate. 2-Dehydro-3-deoxy-6-phospho-D-gluconate <=> D-Glyceraldehyde 3-phosphate + Pyruvate (R05605, EC 4.1.2.14). Catalysed by 2-dehydro-3-deoxyphosphogluconate aldolase / (4S)-4-hydroxy-2-oxoglutarate aldolase: X809_40640.

Reaction sequence 22:
Step 1: L-Aspartate <=> Iminoaspartate. L-Aspartate + Oxygen <=> Iminoaspartate + Hydrogen peroxide (R00481, EC 1.4.3.16). Catalysed by L-aspartate oxidase: X809_00310, X809_30560.
Step 2: Iminoaspartate <=> Quinolinate. Quinolinate + 2 H2O + Orthophosphate <=> Iminoaspartate + Glycerone phosphate (R04292, EC 2.5.1.72). Catalysed by quinolinate synthase: X809_11830.
Step 3: Quinolinate <=> Nicotinate D-ribonucleotide. Nicotinate D-ribonucleotide + Diphosphate + CO2 <=> Quinolinate + 5-Phospho-alpha-D-ribose 1-diphosphate (R03348, EC 2.4.2.19). Catalysed by nicotinate-nucleotide pyrophosphorylase (carboxylating): X809_00315.
Step 4: Nicotinate D-ribonucleotide <=> Deamino-NAD+. ATP + Nicotinate D-ribonucleotide <=> Diphosphate + Deamino-NAD+ (R03005, EC 2.7.7.18). Catalysed by nicotinate-nucleotide adenylyltransferase: nadD (X809_33180).
Step 5: Deamino-NAD+ <=> NAD+. ATP + Deamino-NAD+ + Ammonia <=> AMP + Diphosphate + NAD+ (R00189, EC 6.3.1.5). Catalysed by NAD+ synthase: X809_03380.

Reaction sequence 23:
Step 1: L-Valine <=> 3-Methyl-2-oxobutanoic acid. Reaction R01214 (X809_35380), as in step 5 of reaction sequence 5.
Step 2: 3-Methyl-2-oxobutanoic acid <=> 2-Dehydropantoate. 5,10-Methylenetetrahydrofolate + 3-Methyl-2-oxobutanoic acid + H2O <=> Tetrahydrofolate + 2-Dehydropantoate (R01226, EC 2.1.2.11). Catalysed by 3-methyl-2-oxobutanoate hydroxymethyltransferase: X809_03050, X809_04775, X809_12110, X809_30850.
Step 3: 2-Dehydropantoate <=> (R)-Pantoate. (R)-Pantoate + NADP+ <=> 2-Dehydropantoate + NADPH + H+ (R02472, EC 1.1.1.169). Catalysed by 2-dehydropantoate 2-reductase: X809_03045, X809_32750.
Step 4: New starting compound: L-Aspartate <=> beta-Alanine. L-Aspartate <=> beta-Alanine + CO2 (R00489, EC 4.1.1.11). Catalysed by aspartate 1-decarboxylase: X809_30840.
Step 5: (R)-Pantoate + beta-Alanine <=> Pantothenate. ATP + (R)-Pantoate + beta-Alanine <=> AMP + Diphosphate + Pantothenate (R02473, EC 6.3.2.1). Catalysed by pantoate--beta-alanine ligase: X809_30845.

Reaction sequence 24:
Step 1: Pantothenate <=> D-4'-Phosphopantothenate. ATP + Pantothenate <=> ADP + D-4'-Phosphopantothenate (R03018, EC 2.7.1.33). Catalysed by type III pantothenate kinase: X809_00320.
Step 2: D-4'-Phosphopantothenate <=> (R)-4'-Phosphopantothenoyl-L-cysteine. CTP + D-4'-Phosphopantothenate + L-Cysteine <=> CMP + Diphosphate + (R)-4'-Phosphopantothenoyl-L-cysteine (R04231, EC 6.3.2.5). Catalysed by phosphopantothenoylcysteine decarboxylase / phosphopantothenate---cysteine ligase: X809_31835.
Step 3: (R)-4'-Phosphopantothenoyl-L-cysteine <=> Pantetheine 4'-phosphate. (R)-4'-Phosphopantothenoyl-L-cysteine <=> Pantetheine 4'-phosphate + CO2 (R03269, EC 4.1.1.36). Catalysed by phosphopantothenoylcysteine decarboxylase / phosphopantothenate---cysteine ligase: X809_31835.
Step 4: Pantetheine 4'-phosphate <=> Dephospho-CoA. ATP + Pantetheine 4'-phosphate <=> Diphosphate + Dephospho-CoA (R03035, EC 2.7.7.3). Catalysed by pantetheine-phosphate adenylyltransferase: coaD (X809_09970).
Step 5: Dephospho-CoA <=> CoA. ATP + Dephospho-CoA <=> ADP + CoA (R00130, EC 2.7.1.24). Catalysed by dephospho-CoA kinase: X809_08700.

Reaction sequence 25:
Step 1: D-Galacturonate <=> D-Tagaturonate (R01983, EC 5.3.1.12). Catalysed by glucuronate isomerase: X809_11080.
Step 2: D-Tagaturonate <=> D-Altronate. D-Altronate + NAD+ <=> D-Tagaturonate + NADH + H+ (R02555, EC 1.1.1.58). Catalysed by tagaturonate reductase: X809_11100.
Step 3: D-Altronate <=> 2-Dehydro-3-deoxy-D-gluconate. D-Altronate <=> 2-Dehydro-3-deoxy-D-gluconate + H2O (R01540, EC 4.2.1.7). Catalysed by altronate hydrolase: X809_11105.
Step 4: 2-Dehydro-3-deoxy-D-gluconate <=> 2-Dehydro-3-deoxy-6-phospho-D-gluconate. Reaction R01541 (X809_40650), as in step 4 of reaction sequence 21.
Step 5: 2-Dehydro-3-deoxy-6-phospho-D-gluconate <=> Pyruvate + D-Glyceraldehyde 3-phosphate. Reaction R05605 (X809_40640), as in step 5 of reaction sequence 21.

Reaction sequence 26:
Step 1: GTP <=> (8S)-3',8-Cyclo-7,8-dihydroguanosine 5'-triphosphate. GTP + S-Adenosyl-L-methionine + Reduced acceptor <=> (8S)-3',8-Cyclo-7,8-dihydroguanosine 5'-triphosphate + 5'-Deoxyadenosine + L-Methionine + Acceptor (R09394, EC 4.1.99.22). Catalysed by GTP 3',8-cyclase: X809_33415, X809_34030.
Step 2: (8S)-3',8-Cyclo-7,8-dihydroguanosine 5'-triphosphate <=> Precursor Z. (8S)-3',8-Cyclo-7,8-dihydroguanosine 5'-triphosphate + H2O <=> Precursor Z + Diphosphate (R11372, EC 4.6.1.17). Catalysed by cyclic pyranopterin monophosphate synthase: moaC (X809_06125).
Step 3: Precursor Z <=> Molybdopterin. Precursor Z + 2 Thiocarboxy-[sulfur-carrier protein] <=> Molybdopterin + 2 Sulfur-carrier protein (R09395, EC 2.8.1.12). Catalysed by molybdopterin synthase catalytic subunit: X809_34040; MoaE-MoaD fusion protein: X809_33400.
Step 4: Molybdopterin <=> Adenylated molybdopterin. ATP + Molybdopterin <=> Diphosphate + Adenylated molybdopterin (R09726, EC 2.7.7.75). Catalysed by molybdopterin adenylyltransferase: X809_10655; molybdopterin adenylyltransferase: X809_06130.
Step 5: Adenylated molybdopterin <=> Molybdoenzyme molybdenum cofactor. Adenylated molybdopterin + Molybdate <=> Molybdoenzyme molybdenum cofactor + AMP + H2O (R09735, EC 2.10.1.1). Catalysed by molybdopterin molybdotransferase: X809_29810.

Reaction sequence 27:
Step 1: IMP <=> N6-(1,2-Dicarboxyethyl)-AMP. GTP + IMP + L-Aspartate <=> GDP + Orthophosphate + N6-(1,2-Dicarboxyethyl)-AMP (R01135, EC 6.3.4.4). Catalysed by adenylosuccinate synthase: X809_41995.
Step 2: N6-(1,2-Dicarboxyethyl)-AMP <=> AMP. N6-(1,2-Dicarboxyethyl)-AMP <=> Fumarate + AMP (R01083, EC 4.3.2.2). Catalysed by adenylosuccinate lyase: X809_03770.
Step 3: AMP <=> ADP. ATP + AMP <=> 2 ADP (R00127, EC 2.7.4.3). Catalysed by adenylate kinase: X809_38820.
Step 4: ADP <=> ATP. ATP + NDP <=> ADP + Nucleoside triphosphate (R00331, EC 2.7.4.6). Catalysed by nucleoside-diphosphate kinase: X809_31005.

Reaction sequence 28:
Step 1: Tetrahydrofolate <=> 5,10-Methylenetetrahydrofolate. 5,10-Methylenetetrahydrofolate + Glycine + H2O <=> Tetrahydrofolate + L-Serine (R00945, EC 2.1.2.1). Catalysed by glycine hydroxymethyltransferase: X809_39850.
Step 2: 5,10-Methylenetetrahydrofolate <=> 5,10-Methenyltetrahydrofolate. 5,10-Methylenetetrahydrofolate + NADP+ <=> 5,10-Methenyltetrahydrofolate + NADPH (R01220, EC 1.5.1.5). Catalysed by methylenetetrahydrofolate dehydrogenase (NADP+) / methenyltetrahydrofolate cyclohydrolase: X809_04205, X809_31475.
Step 3: 5,10-Methenyltetrahydrofolate <=> 10-Formyltetrahydrofolate. 5,10-Methenyltetrahydrofolate + H2O <=> 10-Formyltetrahydrofolate + H+ (R01655, EC 3.5.4.9). Catalysed by methylenetetrahydrofolate dehydrogenase (NADP+) / methenyltetrahydrofolate cyclohydrolase: X809_04205, X809_31475; methenyltetrahydrofolate cyclohydrolase: X809_04200.
Step 4: 10-Formyltetrahydrofolate <=> Tetrahydrofolate. Tetrahydrofolate + Formate + ATP <=> ADP + Orthophosphate + 10-Formyltetrahydrofolate (R00943, EC 6.3.4.3). Catalysed by formate--tetrahydrofolate ligase: X809_06735.

Reaction sequence 29:
Step 1: Glycine + Lipoylprotein <=> [Protein]-S8-aminomethyldihydrolipoyllysine + CO2 (R03425, EC 1.4.4.2). Catalysed by glycine cleavage system P protein (glycine dehydrogenase) subunit 1: X809_34955; glycine cleavage system P protein (glycine dehydrogenase) subunit 2: X809_34960.
Step 2: [Protein]-S8-aminomethyldihydrolipoyllysine + Tetrahydrofolate <=> Dihydrolipoylprotein + 5,10-Methylenetetrahydrofolate + Ammonia (R04125, EC 2.1.2.10). Catalysed by glycine cleavage system T protein (aminomethyltransferase): X809_34950.
Step 3: Dihydrolipoylprotein <=> Lipoylprotein. Dihydrolipoylprotein + NAD+ <=> Lipoylprotein + NADH + H+ (R03815, EC 1.8.1.4). Catalysed by dihydrolipoyl dehydrogenase: X809_08755, X809_29940, X809_31385.

Name of this pathway: Metabolic pathways - Paenibacillus polymyxa CR1
KEGG pathway ppol01100
